Citrate cycle (TCA cycle) in Neisseria meningitidis M7124
Subsystem of 1095685.4 (emmamglass/PATHGENN), a genome-scale metabolic model of Neisseria meningitidis M7124. It holds 11 reactions and 17 genes.
The model file names no subsystems; reactions are grouped by the subsystem or pathway that their identifiers have in BiGG, VMH, KEGG or MetaCyc, so a group may be only a fragment of its pathway.
Identifiers like nmc:NMC0935 are KEGG genes, often of other species, which seem to stand in for this genome's matching genes.

- Succinate + ATP + CoA <=> Succinyl-CoA + ADP + Phosphate in the cytosol. Succinate Thiokinase (EC 6.2.1.5), encoded by nmc:NMC0935 or nmc:NMC0936.
- Dihydrolipoamide-E + Succinyl-CoA <=> S-Succinyldihydrolipoamide-E + CoA in the cytosol. 2-oxoacid dehydrogenase family protein (EC 2.3.1.61), encoded by nmc:NMC0932.
- 3-Carboxy-1-hydroxypropyl-ThPP + Enzyme N6-(lipoyl)lysine <=> TPP + S-Succinyldihydrolipoamide-E in the cytosol. 2-oxoglutarate dehydrogenase E1 component, putative / oxoglutarate decarboxylase, putative / alpha-ketoglutaric dehydrogenase, putative (EC 1.2.4.2), encoded by nmd:NMBG2136_0926.
- 2-Oxoglutarate + TPP + H+ => 3-Carboxy-1-hydroxypropyl-ThPP + CO2 in the cytosol. 2-Oxoglutarate Dehydrogenase E1 Component, Putative / Oxoglutarate Decarboxylase, Putative / Alpha-Ketoglutaric Dehydrogenase, Putative (EC 1.2.4.2), encoded by nmd:NMBG2136_0926.
- H2O + Acetyl-CoA + Oxaloacetate => Citrate + CoA + H+ in the cytosol. Citrate Synthase (EC 2.3.3.1, 2.3.3.16, 2.3.3.3), encoded by vtu:IX91_24070 or nmm:NMBM01240149_1135.
- Citrate <=> H2O + cis-Aconitate in the cytosol. Aconitate Hydratase (EC 4.2.1.3, 4.2.1.4), encoded by nmc:NMC1492 or dex:HWD60_11570.
- cis-Aconitate + H2O <=> Isocitrate in the cytosol. Aconitate Hydratase, Cytoplasmic, Putative / Citrate Hydro-Lyase/Aconitase, Putative (EC 4.2.1.3), encoded by nmc:NMC1492 or dex:HWD60_11570.
- NADP + Isocitrate <=> NADPH + H+ + Oxalosuccinate in the cytosol. Isocitrate:Nadp+ Oxidoreductase (EC 1.1.1.42), encoded by nmc:NMC0897.
- Oxalosuccinate + H+ => CO2 + 2-Oxoglutarate in the cytosol. IDH (ambiguous) (EC 1.1.1.42, 4.1.1.-), encoded by nmc:NMC0897.
- Q + Succinate <=> QH2 + Fumarate in the cytosol. Complex_II (EC 1.3.5.1), encoded by lhk:LHK_02418 or nmh:NMBH4476_1223 or nmd:NMBG2136_0922 or nme:NMB0948 or nme:NMB0951.
- L-Malate <=> H2O + Fumarate in the cytosol. Fumarate Hydratase (EC 4.2.1.2), encoded by nmp:NMBB_1096 or nmc:NMC1534 or ccv:CCV52592_0433.